AGORA2 Staphylococcus epidermidis UC7032: ROS detoxification
Organism: Staphylococcus epidermidis UC7032
3 reactions and 7 genes.

1. Superoxide Dismutase (SPODM), EC 1.15.1.1
   2 proton + 2 superoxide → Hydrogen peroxide + O2  (cytosol)
   Genes: L086_RS01155 or L086_RS01155

2. hydrogen peroxide reductase (thioredoxin) (THIORDXi), EC 1.11.1.7
   Hydrogen peroxide + Reduced thioredoxin → 2 Water + Oxidized thioredoxin  (cytosol)
   Genes: L086_RS02105 or L086_RS03900 or L086_RS02125 or L086_RS06200

3. Hydrogen-Peroxide:Hydrogen-Peroxide Oxidoreductase Ec:1.11.1.6 (r0010)
   2 Hydrogen peroxide → 2 Water + O2  (cytosol)
   Genes: (L086_RS07880 or WP_002457507.1) or (L086_RS07880 or WP_002457507.1)

Genes: L086_RS01155, L086_RS02105, L086_RS03900, L086_RS02125, L086_RS06200, L086_RS07880, WP_002457507.1